# Sphingolipid metabolism - Burkholderia sp. MS389
KEGG pathway burm00600
Organism: Burkholderia sp. MS389 (Prokaryotes > Bacteria > Betaproteobacteria > Burkholderia)
Projected from a reference pathway through KEGG orthologs, so not all of it need apply to this organism.
Only part of this genome's gene assignments is listed here.
Class: Metabolism > Lipid metabolism

## Reactions
Sulfatide => Galactosylceramide. Sulfatide + H2O <=> Galactosylceramide + Sulfate (R04856, EC 3.1.6.1). Catalysed by arylsulfatase: GJG85_27085.
Gangliotriaosylceramide-II3 sulfate => Lactosylceramide sulfate. Gangliotriaosylceramide-II3 sulfate + H2O <=> Lactosylceramide sulfate + N-Acetyl-D-galactosamine (R12963, EC 3.2.1.52). Catalysed by hexosaminidase: GJG85_14950.
Globoside => alpha-D-Galactosyl-(1->4)-beta-D-galactosyl-(1->4)-beta-D-glucosyl-(1<->1)-ceramide. alpha-D-Galactosyl-(1->4)-beta-D-galactosyl-(1->4)-beta-D-glucosyl-(1<->1)-ceramide + N-Acetyl-D-galactosamine <=> Globoside + H2O (R04184, EC 3.2.1.52). Catalysed by hexosaminidase: GJG85_14950.
N-Acetyl-D-galactosaminyl-(N-acetylneuraminyl)-D-galactosyl-D-glucosylceramide => GM3. N-Acetyl-D-galactosaminyl-(N-acetylneuraminyl)-D-galactosyl-D-glucosylceramide + H2O <=> GM3 + N-Acetyl-D-galactosamine (R04586, EC 3.2.1.52). Catalysed by hexosaminidase: GJG85_14950.
GA2 => Lactosylceramide. GA2 + H2O <=> Lactosylceramide + N-Acetyl-D-galactosamine (R03492, EC 3.2.1.52). Catalysed by hexosaminidase: GJG85_14950.
